One subsystem of ModelinRefCondition_fad_c (bgoli/cbmpy-dev), a genome-scale metabolic model of an organism or community that the file does not name: 3 reactions.
The model file names no subsystems; reactions are grouped by the subsystem or pathway that their identifiers have in BiGG, VMH, KEGG or MetaCyc, so a group may be only a fragment of its pathway.

1. 2C-methyl-D-erythritol 2,4 cyclodiphosphate dehydratase
   NADPH + 2-C-methyl-D-erythritol 2,4-cyclodiphosphate → H2O + NADP+ + 1-hydroxy-2-methyl-2-(E)-butenyl 4-diphosphate  (cytosol)

2. 1-hydroxy-2-methyl-2-(E)-butenyl 4-diphosphate reductase (ipdp), EC 1.17.1.2
   H+ + NADPH + 1-hydroxy-2-methyl-2-(E)-butenyl 4-diphosphate → H2O + NADP+ + Isopentenyl diphosphate  (cytosol)

3. 1-hydroxy-2-methyl-2-(E)-butenyl 4-diphosphate reductase (dmpp), EC 1.17.1.2
   H+ + NADPH + 1-hydroxy-2-methyl-2-(E)-butenyl 4-diphosphate → H2O + NADP+ + Dimethylallyl diphosphate  (cytosol)

Subsystem: Terpenoid backbone biosynthesis